Glutamate metabolism in Salmonella enterica subsp enterica serovar Agona str 19 F 03
Subsystem of AGORA2 Salmonella enterica subsp enterica serovar Agona str 19 F 03, a genome-scale metabolic model of Salmonella enterica subsp enterica serovar Agona str 19 F 03, version 2.01. It holds 12 reactions and 18 genes.

- D-Glutamate <-> 5-Oxo-D-proline + Water in the cytosol. D-Glutamate hydro-lyase (cyclizing), encoded by SA19_RS14025.
- D-Glutamate <-> L-glutamate in the cytosol. glutamate racemase (EC 5.1.1.3), encoded by 1265668.3.1388.peg.
- 2-Oxoglutarate + L-alanine <-> L-glutamate + Pyruvate in the cytosol. L-Alanine Transaminase (EC 2.6.1.2), encoded by 1265668.3.3063.peg.
- ATP + L-glutamate + proton <-> ADP + L-Glutamyl 1-phosphate in the cytosol. ATP:L-glutamate 1-phosphotransferase, encoded by SA19_RS07020 or WP_000111274.1.
- ATP + L-glutamate + Ammonium -> ADP + L-glutamine + proton + hydrogenphosphate in the cytosol. Glutamine Synthetase (EC 6.3.1.2), encoded by 1265668.3.1253_18.peg.
- L-glutamine + Water -> L-glutamate + Ammonium in the cytosol. glutaminase (EC 1.4.1.13, 1.4.7.1, 3.5.1.2, 3.5.1.38, 4.3.3.6, 6.3.4.2, 6.3.5.2, 6.3.5.4, 6.3.5.5), encoded by 1265668.3.2134.peg.
- L-glutamate + proton -> 4-Aminobutanoate + Carbon dioxide in the cytosol. Glutamate Decarboxylase (EC 4.1.1.15), encoded by WP_000978690.1 or WP_001278580.1.
- 4-Aminobutanoate + 2-Oxoglutarate -> L-glutamate + Succinic semialdehyde in the cytosol. 4-aminobutyrate transaminase (EC 2.6.1.19), encoded by SA19_RS08840.
- 2 L-glutamate + Nicotinamide adenine dinucleotide phosphate <-> 2-Oxoglutarate + L-glutamine + proton + Nicotinamide adenine dinucleotide phosphate - reduced in the cytosol. L-Glutamate:NADP+ oxidoreductase (transaminating) (EC 1.4.1.13), encoded by SA19_RS10275 and (SA19_RS14080 or SA19_RS17915 or SA19_RS10280).
- 2-Oxoglutarate + L-glutamine + proton + Nicotinamide adenine dinucleotide - reduced -> 2 L-glutamate + Nicotinamide adenine dinucleotide in the cytosol. glutamate synthase (NADH2) (EC 1.4.1.13), encoded by 1265668.3.2447_2.peg or 1265668.3.765_1.peg or 1265668.3.766_2.peg.
- 1-Pyrroline-5-carboxylate + 2 Water + Nicotinamide adenine dinucleotide -> L-glutamate + proton + Nicotinamide adenine dinucleotide - reduced in the cytosol. 1-pyrroline-5-carboxylate dehydrogenase (EC 1.5.1.12), encoded by SA19_RS18585.
- L-Glutamate 5-semialdehyde + Water + Nicotinamide adenine dinucleotide -> L-glutamate + 2 proton + Nicotinamide adenine dinucleotide - reduced in the cytosol. 1-pyrroline-5-carboxylate dehydrogenase (EC 1.5.1.12), encoded by SA19_RS18585.